Valine, leucine and isoleucine degradation in Neisseria subflava
Subsystem of 28449.59 (emmamglass/PATHGENN), a genome-scale metabolic model of Neisseria subflava. It holds 12 reactions and 5 genes.
The model file names no subsystems; reactions are grouped by the subsystem or pathway that their identifiers have in BiGG, VMH, KEGG or MetaCyc, so a group may be only a fragment of its pathway.
Gene identifiers with a prefix, such as nsf:FAH66_01885, appear to be sequence matches in KEGG and can belong to other species.

- 3-Oxo-2-methylpropanoate + H2O + NAD <-> Methylmalonate + NADH + 2 H+ in the cytosol. (S)-Methylmalonate semialdehyde:NAD+ oxidoreductase (EC 1.2.1.3), encoded by nsf:FAH66_01885.
- Isovaleryl-CoA + FAD <-> Dimethylacryloyl-CoA + FADH2 in the cytosol. Isovaleryl-Coa Dehydrogenase (EC 1.3.8.4, 1.3.99.10, 1.3.99.3), encoded by anh:A6F65_00650.
- H2O + Dimethylacryloyl-CoA <-> 3-Hydroxyisovaleryl-CoA in the cytosol. Enoyl-Coa Hydratase, 3-Hydroxyisovaleryl-Coa Forming (EC 4.2.1.17), encoded by dex:HWD60_13890.
- L-Valine + 2-Oxoglutarate <-> L-Glutamate + 3-Methyl-2-oxobutanoate in the cytosol. Valine Transaminase (EC 2.6.1.42, 2.6.1.6), encoded by nsf:FAH66_01060.
- L-Isoleucine + 2-Oxoglutarate <-> L-Glutamate + 3MOP in the cytosol. Isoleucine Transaminase (EC 2.6.1.42), encoded by nsf:FAH66_01060.
- L-Leucine + 2-Oxoglutarate <-> 4MOP + L-Glutamate in the cytosol. BRANCHED-CHAINAMINOTRANSFERLEU-RXN (EC 2.6.1.42, 2.6.1.6, 2.6.1.67), encoded by nsf:FAH66_01060.
- TPP + H+ + 4MOP <-> 3-Methyl-1-hydroxybutyl-TPP + CO2 in the cytosol. 3-methyl-2-oxobutanoate dehydrogenase, 4-Methyl-2-oxopentanoate transforming (EC 1.2.4.4), encoded by stq:Spith_2022.
- TPP + H+ + 3MOP <-> 2-Methyl-1-hydroxybutyl-TPP + CO2 in the cytosol. 3-methyl-2-oxobutanoate dehydrogenase, 3-Methyl-2-oxopentanoate transforming (EC 1.2.4.4), encoded by stq:Spith_2022.
- TPP + H+ + 3-Methyl-2-oxobutanoate <-> CO2 + 2-Methyl-1-hydroxypropyl-TPP in the cytosol. 3-methyl-2-oxobutanoate dehydrogenase (EC 1.2.4.4), encoded by stq:Spith_2022.
- 2-Methyl-1-hydroxypropyl-TPP + Lipoamide <-> TPP + S-(2-Methylpropionyl)-dihydrolipoamide in the cytosol. 3-methyl-2-oxobutanoate dehydrogenase, 2-Methyl-1-hydroxypropyl-ThPP transforming (EC 1.2.4.4), encoded by stq:Spith_2022.
- Methacrylyl-CoA + H2O <-> (S)-3-Hydroxyisobutyryl-CoA in the cytosol. (S)-3-Hydroxyisobutyryl-CoA hydro-lyase (EC 4.2.1.17), encoded by dex:HWD60_13890.
- 2-methyl-3-hydroxy-butyryl-CoA <-> Tiglyl-CoA + H2O in the cytosol. Unsaturated Acyl-Coa Hydratase (EC 4.2.1.17), encoded by dex:HWD60_13890.